# Pyrimidine metabolism - Synechococcus sp. CBW1002
KEGG pathway synz00240
Organism: Synechococcus sp. CBW1002 (Prokaryotes > Bacteria > Cyanobacteriota > Synechococcus)
Projected from a reference pathway through KEGG orthologs, so not all of it need apply to this organism.
Only part of this genome's gene assignments is listed here.
Class: Metabolism > Nucleotide metabolism

## Pyrimidine ribonucleotide biosynthesis, UMP => UDP/UTP,CDP/CTP (module M00052, partly present)
1) UMP <=> UDP. Reaction R00158.
2) UDP <=> UTP. ATP + UDP <=> ADP + UTP (R00156, EC 2.7.4.6). Catalysed by nucleoside-diphosphate kinase: ndk (H8F24_03115).
3) UTP => CTP. ATP + UTP + Ammonia <=> ADP + Orthophosphate + CTP (R00571, EC 6.3.4.2). Catalysed by CTP synthase: H8F24_04045. Alternatively: ATP + UTP + L-Glutamine + H2O <=> ADP + Orthophosphate + CTP + L-Glutamate (R00573, EC 6.3.4.2). Catalysed by CTP synthase: H8F24_04045.
4) CTP <=> CDP. ATP + CDP <=> ADP + CTP (R00570, EC 2.7.4.6). Catalysed by nucleoside-diphosphate kinase: ndk.

## Pyrimidine deoxyribonucleotide biosynthesis, UDP => dTTP (module M00938, partly present)
1) UDP => dUDP. Reaction R02018.
2) dUDP <=> dUTP. ATP + dUDP <=> ADP + dUTP (R02331, EC 2.7.4.6). Catalysed by nucleoside-diphosphate kinase: ndk.
3) dUTP => dUMP. Reaction R02100.
4) dUMP => dTMP. 5,10-Methylenetetrahydrofolate + dUMP + NADPH + H+ <=> Tetrahydrofolate + dTMP + NADP+ (R06613, EC 2.1.1.148). Catalysed by thymidylate synthase (FAD): thyX (H8F24_07760).
5) dTMP => dTDP. ATP + dTMP <=> ADP + dTDP (R02094, EC 2.7.4.9). Catalysed by dTMP kinase: tmk (H8F24_02470).
6) dTDP <=> dTTP. ATP + dTDP <=> ADP + dTTP (R02093, EC 2.7.4.6). Catalysed by nucleoside-diphosphate kinase: ndk.

## Further reactions
L-Glutamine => Carbamoyl phosphate. 2 ATP + L-Glutamine + HCO3- + H2O <=> 2 ADP + Orthophosphate + L-Glutamate + Carbamoyl phosphate (R00575, EC 6.3.5.5). Catalysed by carbamoyl-phosphate synthase large subunit: carB (H8F24_14035); carbamoyl-phosphate synthase small subunit: carA (H8F24_14450).
Orotidine 5'-phosphate => UMP. Orotidine 5'-phosphate <=> UMP + CO2 (R00965, EC 4.1.1.23). Catalysed by orotidine-5'-phosphate decarboxylase: pyrF (H8F24_00585).
Uracil => UMP. UMP + Diphosphate <=> Uracil + 5-Phospho-alpha-D-ribose 1-diphosphate (R00966, EC 2.4.2.9). Catalysed by uracil phosphoribosyltransferase: upp (H8F24_15760); pyrimidine operon attenuation protein / uracil phosphoribosyltransferase: pyrR (H8F24_00825).
UMP => Uridine. UMP + H2O <=> Uridine + Orthophosphate (R00963, EC 3.1.3.5). Catalysed by 5'/3'-nucleotidase: surE (H8F24_10525).
dUMP => dUDP. ATP + dUMP <=> ADP + dUDP (R02098, EC 2.7.4.9). Catalysed by dTMP kinase: tmk.
dUMP => Deoxyuridine. dUMP + H2O <=> Deoxyuridine + Orthophosphate (R02102, EC 3.1.3.5). Catalysed by 5'/3'-nucleotidase: surE.
dTMP => Thymidine. dTMP + H2O <=> Thymidine + Orthophosphate (R01569, EC 3.1.3.5). Catalysed by 5'/3'-nucleotidase: surE.
dTTP => dTMP. dTTP + H2O <=> dTMP + Diphosphate (R11323, EC 3.6.1.-). Catalysed by nucleoside triphosphate pyrophosphatase: maf (H8F24_13295).
UTP => UMP. UTP + H2O <=> UMP + Diphosphate (R00662, EC 3.6.1.-). Catalysed by nucleoside triphosphate pyrophosphatase: maf.
UTP => dUTP. dUTP + Thioredoxin disulfide + H2O <=> UTP + Thioredoxin (R02023, EC 1.17.4.2). Catalysed by ribonucleotide reductase, class II: nrdJ (H8F24_18545).
CTP => CMP. CTP + H2O <=> CMP + Diphosphate (R00515, EC 3.6.1.-). Catalysed by nucleoside triphosphate pyrophosphatase: maf.
CMP => Cytidine. CMP + H2O <=> Cytidine + Orthophosphate (R00511, EC 3.1.3.5). Catalysed by 5'/3'-nucleotidase: surE.
dCDP <=> dCTP. ATP + dCDP <=> ADP + dCTP (R02326, EC 2.7.4.6). Catalysed by nucleoside-diphosphate kinase: ndk.
dCMP => Deoxycytidine. dCMP + H2O <=> Deoxycytidine + Orthophosphate (R01664, EC 3.1.3.5). Catalysed by 5'/3'-nucleotidase: surE.
2'-Deoxy-5-hydroxymethylcytidine-5'-diphosphate => 2'-Deoxy-5-hydroxymethylcytidine-5'-triphosphate. 2'-Deoxy-5-hydroxymethylcytidine-5'-diphosphate + ATP <=> 2'-Deoxy-5-hydroxymethylcytidine-5'-triphosphate + ADP (R00139, EC 2.7.4.6). Catalysed by nucleoside-diphosphate kinase: ndk.
CTP => dCTP. dCTP + Thioredoxin disulfide + H2O <=> CTP + Thioredoxin (R02022, EC 1.17.4.2). Catalysed by ribonucleotide reductase, class II: nrdJ.
3'-UMP => Uridine. 3'-UMP + H2O <=> Uridine + Orthophosphate (R01877, EC 3.1.3.6). Catalysed by 5'/3'-nucleotidase: surE.
3'-CMP => Cytidine. 3'-CMP + H2O <=> Cytidine + Orthophosphate (R02370, EC 3.1.3.6). Catalysed by 5'/3'-nucleotidase: surE.
